Cardiolipin Biosynthesis CL(11:0/16:0/i-17:0/i-24:0) (PW186522)

Organism: Homo sapiens
Category: Metabolic

Summary
Cardiolipin (CL) is an important component of the inner mitochondrial membrane where it constitutes about 20% of the total lipid composition. It is essential for the optimal function of numerous enzymes that are involved in mitochondrial energy metabolism (Wikipedia). Cardiolipin biosynthesis occurs mainly in the mitochondria, but there also exists an alternative synthesis route for CDP-diacylglycerol that takes place in the endoplasmic reticulum. This second route may supplement this pathway. All membrane-localized enzymes are coloured dark green in the image. First, dihydroxyacetone phosphate (or glycerone phosphate) from glycolysis is used by the cytosolic enzyme glycerol-3-phosphate dehydrogenase [NAD(+)] to synthesize sn-glycerol 3-phosphate. Second, the mitochondrial outer membrane enzyme glycerol-3-phosphate acyltransferase esterifies an acyl-group to the sn-1 position of sn-glycerol 3-phosphate to form 1-acyl-sn-glycerol 3-phosphate (lysophosphatidic acid or LPA). Third, the enzyme 1-acyl-sn-glycerol-3-phosphate acyltransferase converts LPA into phosphatidic acid (PA or 1,2-diacyl-sn-glycerol 3-phosphate) by esterifying an acyl-group to the sn-2 position of the glycerol backbone. PA is then transferred to the inner mitochondrial membrane to continue cardiolipin synthesis. Fourth, magnesium-dependent phosphatidate cytidylyltransferase catalyzes the conversion of PA into CDP-diacylglycerol. Fifth, CDP-diacylglycerol--glycerol-3-phosphate 3-phosphatidyltransferase synthesizes phosphatidylglycerophosphate (PGP). Sixth, phosphatidylglycerophosphatase and protein-tyrosine phosphatase dephosphorylates PGP to form phosphatidylglycerol (PG). Last, cardiolipin synthase catalyzes the synthesis of cardiolipin by transferring a phosphatidyl group from a second CDP-diacylglycerol to PG. It requires a divalent metal cation cofactor.

Reactions among these elements
1. Dihydroxyacetone phosphate + NADH => Glycerol 3-phosphate + NAD; enzyme: Glycerol-3-phosphate dehydrogenase [NAD(+)], cytoplasmic (GPD1)

Proteins
Glycerol-3-phosphate dehydrogenase [NAD(+)], cytoplasmic (GPD1, P21695); 1-Acyl-sn-glycerol-3-phosphate acyltransferase epsilon (AGPAT5, Q9NUQ2); Phosphatidate cytidylyltransferase 2 (CDS2, O95674); CDP-diacylglycerol--glycerol-3-phosphate 3-phosphatidyltransferase, mitochondrial (PGS1, Q32NB8); Phosphatidylglycerophosphatase and protein-tyrosine phosphatase 1 (PTPMT1, Q8WUK0); Cardiolipin synthase (CRLS1, Q9UJA2); Glycerol-3-phosphate acyltransferase

Genes in the diagram
GPAM

Metabolites
CDP-DG(i-17:0/i-24:0); Coenzyme A; Cytidine monophosphate; Cytidine triphosphate; Dihydroxyacetone phosphate; Glycerol 3-phosphate; Hydrogen Ion; NAD; NADH; PG(16:0/16:0); Phosphate; Pyrophosphate; Undecanoyl-CoA; Water

References
PMID 16678169, PMID 21173190, PMID 22409430, PMID 16460752